Cardiolipin Biosynthesis CL(18:0/20:4(5Z,8Z,11Z,14Z)/22:5(7Z,10Z,13Z,16Z,19Z)/20:4(5Z,8Z,11Z,14Z)) (SMP0028277, PW029154)

Organism: Homo sapiens
Category: Metabolic

Summary:
Cardiolipin (CL) is an important component of the inner mitochondrial membrane where it constitutes about 20% of the total lipid composition. It is essential for the optimal function of numerous enzymes that are involved in mitochondrial energy metabolism. (Wikipedia) Cardiolipin biosynthesis occurs mainly in the mitochondria, but there also exists an alternative synthesis route for CDP-diacylglycerol that takes place in the endoplasmic reticulum. This second route may supplement this pathway. All membrane-localized enzymes are coloured dark green in the image. First, dihydroxyacetone phosphate (or glycerone phosphate) from glycolysis is used by the cytosolic enzyme glycerol-3-phosphate dehydrogenase [NAD(+)] to synthesize sn-glycerol 3-phosphate. Second, the mitochondrial outer membrane enzyme glycerol-3-phosphate acyltransferase esterifies an acyl-group to the sn-1 position of sn-glycerol 3-phosphate to form 1-acyl-sn-glycerol 3-phosphate (lysophosphatidic acid or LPA). Third, the enzyme 1-acyl-sn-glycerol-3-phosphate acyltransferase converts LPA into phosphatidic acid (PA or 1,2-diacyl-sn-glycerol 3-phosphate) by esterifying an acyl-group to the sn-2 position of the glycerol backbone. PA is then transferred to the inner mitochondrial membrane to continue cardiolipin synthesis. Fourth, magnesium-dependent phosphatidate cytidylyltransferase catalyzes the conversion of PA into CDP-diacylglycerol. Fifth, CDP-diacylglycerol--glycerol-3-phosphate 3-phosphatidyltransferase synthesizes phosphatidylglycerophosphate (PGP). Sixth, phosphatidylglycerophosphatase and protein-tyrosine phosphatase dephosphorylates PGP to form phosphatidylglycerol (PG). Last, cardiolipin synthase catalyzes the synthesis of cardiolipin by transferring a phosphatidyl group from a second CDP-diacylglycerol to PG. It requires a divalent metal cation cofactor.

Reactions and transport:
1. NADH + Dihydroxyacetone phosphate + Hydrogen Ion => NAD + Glycerol 3-phosphate; enzyme: Glycerol-3-phosphate dehydrogenase [NAD(+)], cytoplasmic (GPD1)
2. Stearoyl-CoA + Glycerol 3-phosphate => Coenzyme A + LPA(18:0/0:0); enzyme: Glycerol-3-phosphate acyltransferase 1, mitochondrial (GPAM)
3. LPA(18:0/0:0) + Arachidonyl-CoA => Coenzyme A + PA(18:0/20:4(5Z,8Z,11Z,14Z)); enzyme: 1-acyl-sn-glycerol-3-phosphate acyltransferase epsilon (AGPAT5)
4. Cytidine triphosphate + PA(18:0/20:4(5Z,8Z,11Z,14Z)) => CDP-DG(18:0/20:4(5Z,8Z,11Z,14Z)) + Pyrophosphate; enzyme: Phosphatidate cytidylyltransferase 2 (CDS2); EC 2.7.7.41
5. CDP-DG(18:0/20:4(5Z,8Z,11Z,14Z)) + Glycerol 3-phosphate => PGP(18:0/20:4(5Z,8Z,11Z,14Z)) + Cytidine monophosphate; enzyme: CDP-diacylglycerol--glycerol-3-phosphate 3-phosphatidyltransferase, mitochondrial (PGS1); EC 2.7.8.5
6. PGP(18:0/20:4(5Z,8Z,11Z,14Z)) + Water => PG(18:0/20:4(5Z,8Z,11Z,14Z)) + Phosphate; enzyme: Phosphatidylglycerophosphatase and protein-tyrosine phosphatase 1 (PTPMT1)
7. CDP-DG(22:5(7Z,10Z,13Z,16Z,19Z)/20:4(5Z,8Z,11Z,14Z)) + PG(18:0/20:4(5Z,8Z,11Z,14Z)) => Cytidine monophosphate + CL(18:0/20:4(5Z,8Z,11Z,14Z)/22:5(7Z,10Z,13Z,16Z,19Z)/20:4(5Z,8Z,11Z,14Z)); enzyme: Cardiolipin synthase (CRLS1)

Linked pathways:
Glycolysis via Dihydroxyacetone phosphate

Proteins:
Phosphatidate cytidylyltransferase 2 (CDS2, O95674); Cardiolipin synthase (CRLS1, Q9UJA2); CDP-diacylglycerol--glycerol-3-phosphate 3-phosphatidyltransferase, mitochondrial (PGS1, Q32NB8); Glycerol-3-phosphate acyltransferase 1, mitochondrial (GPAM, Q9HCL2); Glycerol-3-phosphate dehydrogenase [NAD(+)], cytoplasmic (GPD1, P21695); Phosphatidylglycerophosphatase and protein-tyrosine phosphatase 1 (PTPMT1, Q8WUK0); 1-acyl-sn-glycerol-3-phosphate acyltransferase epsilon (AGPAT5, Q9NUQ2)

Metabolites:
Arachidonyl-CoA; CDP-DG(18:0/20:4(5Z,8Z,11Z,14Z)); CDP-DG(22:5(7Z,10Z,13Z,16Z,19Z)/20:4(5Z,8Z,11Z,14Z)); CL(18:0/20:4(5Z,8Z,11Z,14Z)/22:5(7Z,10Z,13Z,16Z,19Z)/20:4(5Z,8Z,11Z,14Z)); Coenzyme A; Cytidine monophosphate; Cytidine triphosphate; Dihydroxyacetone phosphate; Glycerol 3-phosphate; Hydrogen Ion; LPA(18:0/0:0); NAD; NADH; PA(18:0/20:4(5Z,8Z,11Z,14Z)); PG(18:0/20:4(5Z,8Z,11Z,14Z)); PGP(18:0/20:4(5Z,8Z,11Z,14Z)); Phosphate; Pyrophosphate; Stearoyl-CoA; Water

References:
PMID 16678169, PMID 21173190, PMID 22409430, PMID 18238778, PMID 16460752, PMID 24549054, PMID 7772607, PMID 14702039, PMID 17974005